Exchange and demand reactions in an organism or community that the file does not name
Subsystem of DvH_core_0626_SEED_model (TANG-Wentao/SRP_MetabolicModel), a genome-scale metabolic model of an organism or community that the file does not name. It holds 25 reactions.

Boundary reactions, extracellular space, both ways: Cytochrome c3+; Cytochrome c2+; Phosphate; Na+; H+; H2O; CO2; O2; Pyruvate; Acetate; Ethanol; Formate; Glycerol; L-Lactate; Nitrite; Nitrate; Sulfate; H2; D-Glucose; Succinate; H2S; Propionate; BDOH; Butyrate.

Boundary reactions, cytosol_0, both ways: Biomass.